L-threonine biosynthesis in an organism or community that the file does not name
Subsystem of P_copri_DSM18205 (cumbof/muODE), a genome-scale metabolic model of an organism or community that the file does not name. It holds 3 reactions and 1 gene.

1. ATP:L-homoserine O-phosphotransferase (rxn01300_c0), EC 2.7.1.39
   ATP + L-Homoserine => H+ + ADP + O-Phospho-L-homoserine  (cytosol)

2. O-phospho-L-homoserine phosphate-lyase (adding water;L-threonine-forming) (rxn01069_c0), EC 4.2.3.1
   H2O + O-Phospho-L-homoserine <=> Phosphate + L-Threonine  (cytosol)
   Genes: NZ_GG662010_1_74

3. O-Phospho-4-hydroxy-L-threonine phospho-lyase (adding water) (rxn03446_c0), EC 4.2.3.1
   H2O + 4-(Phosphonooxy)-threonine <=> Phosphate + 4-Hydroxy-L-threonine  (cytosol)
   Genes: NZ_GG662010_1_74